2-Acyl-sn-glycero-3-phosphoethanolamine (N-C14:0) metabolism (SMP0693050)

Organism: Tannerella forsythia
Category: Metabolite Pathway / Metabolic
Propagated by homology from SMP0653515

Description
The metabolism of 1-Acyl-sn-glycero-3-phosphoethanolamine compounds represents a tightly coordinated sequence of biosynthetic and degradative processes that connect lipid metabolism with central carbon pathways such as glycolysis. The pathway typically begins with the formation of glycerol 3-phosphate, generated through the NADPH-dependent reduction of dihydroxyacetone phosphate (DHAP) by glycerol-3-phosphate dehydrogenase, linking the lipid pathway to glycolytic intermediates. This glycerol 3-phosphate then serves as a foundational scaffold for phospholipid biosynthesis. In the first acylation step, glycerol-3-phosphate acyltransferase transfers an acyl group from a corresponding acyl-CoA (such as lauroyl-, myristoyl-, or palmitoyl-CoA) to the sn-1 position, producing a lysophosphatidic acid (LysoPA) species. A second acyl chain, typically unsaturated, is added at the sn-2 position by 1-acylglycerol-3-phosphate O-acyltransferase, forming a fully acylated phosphatidic acid (PA). This PA is then activated by CDP-diglyceride synthetase using cytidine triphosphate (CTP) to yield CDP-diacylglycerol (CDP-DG), a key intermediate in the biosynthesis of phospholipids. Through the action of phosphatidylserine synthase, L-serine is incorporated to form phosphatidylserine (PS), which is subsequently decarboxylated by phosphatidylserine decarboxylase to produce phosphatidylethanolamine (PE). This PE can then undergo N-acylation of its ethanolamine headgroup, catalyzed by phospholipase A1, which transfers an additional acyl group (often saturated) from an acyl-CoA to form 1-Acyl-sn-glycero-3-phosphoethanolamine (N-acyl-PE). At this point, the N-acyl-PE molecule may function as a membrane-associated signaling or structural lipid. However, it can also be routed back into central metabolism. Glycerophosphoryl diester phosphodiesterase hydrolyzes the compound to yield 1-acyl-sn-glycerol 3-phosphate, ethanolamine, and a proton. The liberated ethanolamine is further catabolized by ethanolamine ammonia-lyase, which converts it into acetaldehyde and ammonia. Acetaldehyde is then oxidized by acetaldehyde dehydrogenase in the presence of NAD⁺ and Coenzyme A to form acetyl-CoA, a core metabolic intermediate that feeds directly into the TCA cycle or glycolysis via the acetyl-CoA.